One subsystem of AGORA2 Aeromonas hydrophila 187, a genome-scale metabolic model of Aeromonas hydrophila 187, version 2.01: 13 reactions and 15 genes.

- N6-(1,2-Dicarboxyethyl)-AMP ⇌ AMP + Fumarate in the cytosol. adenylsuccinate lyase (EC 4.3.2.2), encoded by (F880_RS0100520 or WP_010634594.1) or (WP_010634594.1 or F880_RS0100520). Rhea 16856; KEGG R01083; MetaNetX MNXR95493.
- (S)-2-[5-Amino-1-(5-phospho-D-ribosyl)imidazole-4-carboxamido]succinate ⇌ 5-Amino-1-(5-Phospho-D-ribosyl)imidazole-4-carboxamide + Fumarate in the cytosol. adenylosuccinate lyase (EC 4.3.2.2), encoded by (WP_010634594.1 or F880_RS0100520) or (F880_RS0100520 or WP_010634594.1). MetaNetX MNXR95494.
- 10-Formyltetrahydrofolate + 5-Amino-1-(5-Phospho-D-ribosyl)imidazole-4-carboxamide ⇌ 5-Formamido-1-(5-phospho-D-ribosyl)imidazole-4-carboxamide + 5,6,7,8-Tetrahydrofolate in the cytosol. Phosphoribosylaminoimidazolecarboxamide Formyltransferase (EC 2.1.2.3), encoded by 1268077.3.3786_12.peg. Rhea 22195; KEGG R04560; MetaNetX MNXR95639.
- H2O + IMP ⇌ 5-Formamido-1-(5-phospho-D-ribosyl)imidazole-4-carboxamide in the cytosol. IMP Cyclohydrolase (EC 2.1.2.3, 3.5.4.10), encoded by 1268077.3.3786_12.peg. Rhea 18448; KEGG R01127; MetaNetX MNXR100783.
- L-glutamine + H2O + 5-Phospho-alpha-D-ribose 1-diphosphate → L-glutamate + Diphosphate + 5-Phospho-beta-D-ribosylamine in the cytosol. Glutamine Phosphoribosyldiphosphate Amidotransferase (EC 2.4.2.14), encoded by 1268077.3.2646.peg. Rhea 14908; KEGG R01072; MetaNetX MNXR100287.
- ATP + Glycine + 5-Phospho-beta-D-ribosylamine → ADP + N1-(5-Phospho-D-ribosyl)glycinamide + H+ + phosphate in the cytosol. phosphoribosylglycinamide synthetase (EC 6.3.4.13), encoded by 1268077.3.3785.peg. MetaNetX MNXR69784.
- 10-Formyltetrahydrofolate + N1-(5-Phospho-D-ribosyl)glycinamide → N2-Formyl-N1-(5-phospho-D-ribosyl)glycinamide + H+ + 5,6,7,8-Tetrahydrofolate in the cytosol. phosphoribosylglycinamide formyltransferase, irreversible (EC 2.1.2.2), encoded by 1268077.3.2005_3.peg or 1268077.3.2676_4.peg. MetaNetX MNXR2551.
- ATP + N2-Formyl-N1-(5-phospho-D-ribosyl)glycinamide + L-glutamine + H2O → ADP + 2-(Formamido)-N1-(5-phospho-D-ribosyl)acetamidine + L-glutamate + H+ + phosphate in the cytosol. Phosphoribosylformylglycinamidine Synthase (EC 6.3.5.3), encoded by 1268077.3.930_5_6.peg or 1268077.3.930_5_6.peg. MetaNetX MNXR103165.
- ATP + 2-(Formamido)-N1-(5-phospho-D-ribosyl)acetamidine → ADP + 5-amino-1-(5-phospho-D-ribosyl)imidazole + 2 H+ + phosphate in the cytosol. phosphoribosylaminoimidazole synthase (EC 6.3.3.1), encoded by 1268077.3.2006_8.peg. MetaNetX MNXR103157.
- 5-amino-1-(5-phospho-D-ribosyl)imidazole + ATP + Bicarbonate → 5-amino-1-(5-phospho-D-ribosyl)imidazole-4-carboxylate + ADP + H+ + phosphate in the cytosol. Phosphoribosylaminoimidazole carboxylase (EC 4.1.1.21), encoded by 1268077.3.3576_22.peg or 1268077.3.3866_9.peg. MetaNetX MNXR79878.
- 5-amino-1-(5-phospho-D-ribosyl)imidazole-4-carboxylate + L-aspartate + ATP → (S)-2-[5-Amino-1-(5-phospho-D-ribosyl)imidazole-4-carboxamido]succinate + ADP + H+ + phosphate in the cytosol. phosphoribosylaminoimidazolesuccinocarboxamide synthase (EC 6.3.2.6), encoded by 1268077.3.1679_10.peg. MetaNetX MNXR103158.
- ATP + Formate + N1-(5-Phospho-D-ribosyl)glycinamide → ADP + N2-Formyl-N1-(5-phospho-D-ribosyl)glycinamide + H+ + phosphate in the cytosol. GAR transformylase-T (EC 2.1.2.-), encoded by F880_RS0113790 or WP_017782762.1. MetaNetX MNXR2552.
- ATP + Inosine → ADP + H+ + IMP in the cytosol. Insosine Kinase (EC 2.7.1.73), encoded by F880_RS0101980. Rhea 21143; KEGG R01131; MetaNetX MNXR100845.

Subsystem: Purine synthesis